Valine, Leucine, and Isoleucine Metabolism in Escherichia coli (genome 562.11317)
Subsystem of BiGGr 562_11317, a genome-scale metabolic model of Escherichia coli (genome 562.11317). It holds 16 reactions and 16 genes.
The model file names no subsystems; reactions are grouped by the subsystem or pathway that their identifiers have in BiGG, VMH, KEGG or MetaCyc, so a group may be only a fragment of its pathway.

1. 3-isopropylmalate dehydrogenase, EC 1.1.1.85
   (2R,3S)-3-isopropylmalate(2-) + NAD(1-) → (2S)-2-isopropyl-3-oxosuccinate(2-) + hydron + NADH(2-)  (cytosol)
   Genes: MMJEMHGJ_03990 or MMJEMHGJ_02270

2. 2-Oxo-4-methyl-3-carboxypentanoate decarboxylation, EC 1.1.1.85
   (2S)-2-isopropyl-3-oxosuccinate(2-) + hydron → 4-methyl-2-oxopentanoate + CO2  (cytosol)
   Genes: none (spontaneous)

3. leucine transaminase (irreversible), EC 2.6.1.42, 2.6.1.6, 2.6.1.67
   4-methyl-2-oxopentanoate + L-glutamate(1-) → 2-oxoglutarate(2-) + L-leucine zwitterion  (cytosol)
   Genes: MMJEMHGJ_00300 or MMJEMHGJ_00011

4. isoleucine transaminase, EC 2.6.1.42
   2-oxoglutarate(2-) + L-isoleucine zwitterion ⇌ (S)-3-methyl-2-oxovalerate + L-glutamate(1-)  (cytosol)
   Genes: MMJEMHGJ_00300

5. valine transaminase, EC 2.6.1.42, 2.6.1.6
   2-oxoglutarate(2-) + L-valine zwitterion ⇌ 3-methyl-2-oxobutanoate + L-glutamate(1-)  (cytosol)
   Genes: MMJEMHGJ_00300

6. 2-isopropylmalate synthase, EC 2.3.3.13
   3-methyl-2-oxobutanoate + acetyl-CoA(4-) + H2O → (2S)-2-isopropylmalate(2-) + coenzyme A(4-) + hydron  (cytosol)
   Genes: MMJEMHGJ_03989

7. 2-isopropylmalate hydratase, EC 4.2.1.33
   2-isopropylmaleate(2-) + H2O ⇌ (2S)-2-isopropylmalate(2-)  (cytosol)
   Genes: MMJEMHGJ_03992 and MMJEMHGJ_03991

8. 2-aceto-2-hydroxybutanoate synthase, EC 2.2.1.6
   2-oxobutanoate + hydron + pyruvate → (S)-2-acetyl-2-hydroxybutanoate + CO2  (cytosol)
   Genes: (MMJEMHGJ_00401 and MMJEMHGJ_00400) or (MMJEMHGJ_03987 and MMJEMHGJ_03986)

9. ketol-acid reductoisomerase (2-Acetolactate), EC 1.1.1.86
   (S)-2-acetyl-2-hydroxybutanoate + hydron + NADPH(4-) ⇌ (2R,3R)-2,3-dihydroxy-3-methylpentanoate + NADP(3-)  (cytosol)
   Genes: MMJEMHGJ_00296

10. Dihydroxy-acid dehydratase (2,3-dihydroxy-3-methylpentanoate), EC 4.2.1.9
   (2R,3R)-2,3-dihydroxy-3-methylpentanoate → (S)-3-methyl-2-oxovalerate + H2O  (cytosol)
   Genes: MMJEMHGJ_00299

11. ketol-acid reductoisomerase (2,3-dihydroxy-3-methylbutanoate), EC 1.1.1.383, 1.1.1.86
   (R)-2,3-dihydroxy-3-methylbutanoate + NADP(3-) ⇌ (2S)-2-hydroxy-2-methyl-3-oxobutanoate + hydron + NADPH(4-)  (cytosol)
   Genes: MMJEMHGJ_00296

12. acetolactate synthase, EC 2.2.1.6
   hydron + 2 pyruvate → (2S)-2-hydroxy-2-methyl-3-oxobutanoate + CO2  (cytosol)
   Genes: (MMJEMHGJ_03987 and MMJEMHGJ_03986) or (MMJEMHGJ_00401 and MMJEMHGJ_00400)

13. Valine-pyruvate aminotransferase, EC 2.6.1.66
   3-methyl-2-oxobutanoate + L-alanine ⇌ pyruvate + L-valine zwitterion  (cytosol)
   Genes: MMJEMHGJ_00505

14. dihydroxy-acid dehydratase (2,3-dihydroxy-3-methylbutanoate), EC 4.2.1.9
   (R)-2,3-dihydroxy-3-methylbutanoate → 3-methyl-2-oxobutanoate + H2O  (cytosol)
   Genes: MMJEMHGJ_00299

15. 3-isopropylmalate dehydratase, EC 4.2.1.33
   (2R,3S)-3-isopropylmalate(2-) ⇌ 2-isopropylmaleate(2-) + H2O  (cytosol)
   Genes: MMJEMHGJ_03992 and MMJEMHGJ_03991

16. L-threonine deaminase, EC 4.3.1.19
   L-threonine zwitterion → 2-oxobutanoate + ammonium  (cytosol)
   Genes: MMJEMHGJ_00298 or MMJEMHGJ_00961

Genes: MMJEMHGJ_00300, MMJEMHGJ_03992, MMJEMHGJ_03991, MMJEMHGJ_00401, MMJEMHGJ_00400, MMJEMHGJ_03987, MMJEMHGJ_03986, MMJEMHGJ_00299, MMJEMHGJ_00011, MMJEMHGJ_03990, MMJEMHGJ_02270, MMJEMHGJ_00296, MMJEMHGJ_03989, MMJEMHGJ_00298, MMJEMHGJ_00961, MMJEMHGJ_00505